One subsystem of SRR9205804.asm1 (Gibbons-Lab/2021_microbiome_course_data), a genome-scale metabolic model of an organism or community that the file does not name: 6 reactions and 4 genes.
The model file names no subsystems; reactions are grouped by the subsystem or pathway that their identifiers have in BiGG, VMH, KEGG or MetaCyc, so a group may be only a fragment of its pathway.

- ATP [cytosol] + Fe(III)dicitrate [periplasm] + H2O [cytosol] -> ADP [cytosol] + Fe(III)dicitrate [cytosol] + H+ [cytosol] + Phosphate [cytosol]. Iron transport from ferric dicitrate via ABC system  periplasm, encoded by k141_44_5 or (k141_46_75 and k141_46_76).
- 2 Citrate + Iron (Fe3+) <-> Fe(III)dicitrate in the cytosol. Ferric dicitrate chelation, spontaneous (no gene).
- Ferrypyoverdine P putida KT2440 specific [extracellular space] + H+ [periplasm] -> Ferrypyoverdine P putida KT2440 specific [periplasm] + H+ [cytosol]. Ferrypioverdine  Pputida specific  Ton dependent transport, no gene assigned.
- 2 Ferrypyoverdine P putida KT2440 specific + Reduced pyrroloquinoline-quinone <-> 2 Fe2+ + 2 H+ + Pyrroloquinoline-quinone + 2 Pyoverdine P putida specific in the periplasm. Ferrypyoverdine  dissociation reduction  Pputida specific, no gene assigned.
- ATP [cytosol] + H2O [cytosol] + Pyoverdine P putida specific [periplasm] -> ADP [cytosol] + H+ [cytosol] + Phosphate [cytosol] + Pyoverdine P putida specific [extracellular space]. Pyoverdine export system, encoded by k141_32_131.
- Iron (Fe3+) + Pyoverdine P putida specific <-> Ferrypyoverdine P putida KT2440 specific in the extracellular space. Ferripyoverdine complex formation  P putida KT2440 specific, spontaneous (no gene).

Genes: k141_44_5, k141_46_75, k141_46_76, k141_32_131

Subsystem: Iron uptake and metabolism